blankName (saracardoso/Metabolic_Models): Fatty acid activation (endoplasmic reticular)
Organism: Homo sapiens
55 reactions and 11 genes.

- AMP + lauroyl-CoA + PPi ⇌ ATP + CoA + lauric acid in the endoplasmic reticulum. MAR02942 (EC 6.2.1.3), encoded by ACSL4 or ACSBG1 or ACSL3 or ACSBG2 or SLC27A2 or ACSL1 or ACSL6 or ACSL5 or MEIKIN.
- AMP + PPi + tridecanoyl-CoA ⇌ ATP + CoA + tridecylic acid in the endoplasmic reticulum. MAR02943 (EC 6.2.1.3), encoded by ACSL4 or ACSBG1 or ACSL3 or ACSBG2 or SLC27A2 or ACSL1 or ACSL6 or ACSL5 or MEIKIN.
- AMP + myristoyl-CoA + PPi ⇌ ATP + CoA + myristic acid in the endoplasmic reticulum. MAR02944 (EC 6.2.1.3), encoded by ACSL4 or ACSBG1 or ACSL3 or ACSBG2 or SLC27A2 or ACSL1 or ACSL6 or ACSL5 or MEIKIN.
- 5-tetradecenoyl-CoA + AMP + PPi ⇌ ATP + CoA + physeteric acid in the endoplasmic reticulum. MAR02945 (EC 6.2.1.3), encoded by ACSL4 or ACSBG1 or ACSL3 or ACSBG2 or SLC27A2 or ACSL1 or ACSL6 or ACSL5 or MEIKIN.
- (9E)-tetradecenoic acid + ATP + CoA ⇌ (9E)-tetradecenoyl-CoA + AMP + PPi in the endoplasmic reticulum. MAR02946 (EC 6.2.1.3), encoded by ACSL4 or ACSBG1 or ACSL3 or ACSBG2 or SLC27A2 or ACSL1 or ACSL6 or ACSL5 or MEIKIN.
- (7Z)-tetradecenoic acid + ATP + CoA ⇌ (7Z)-tetradecenoyl-CoA + AMP + PPi in the endoplasmic reticulum. MAR02947 (EC 6.2.1.3), encoded by ACSL4 or ACSBG1 or ACSL3 or ACSBG2 or SLC27A2 or ACSL1 or ACSL6 or ACSL5 or MEIKIN.
- AMP + pentadecanoyl-CoA + PPi ⇌ ATP + CoA + pentadecylic acid in the endoplasmic reticulum. MAR02948 (EC 6.2.1.3), encoded by ACSL4 or ACSBG1 or ACSL3 or ACSBG2 or SLC27A2 or ACSL1 or ACSL6 or ACSL5 or MEIKIN.
- AMP + palmitoyl-CoA + PPi → ATP + CoA + palmitate in the endoplasmic reticulum. MAR02949 (EC 6.2.1.3), encoded by ACSL4 or ACSBG1 or ACSL3 or ACSBG2 or SLC27A2 or ACSL1 or ACSL6 or ACSL5 or MEIKIN. PMID 8584017, 10548543, 17379924, 17681178, 10548543. KEGG R01280; MetaNetX MNXR99153. Closed in the default model.
- 7-hexadecenoyl-CoA + AMP + PPi ⇌ 7-palmitoleic acid + ATP + CoA in the endoplasmic reticulum. MAR02951 (EC 6.2.1.3), encoded by ACSL4 or ACSBG1 or ACSL3 or ACSBG2 or SLC27A2 or ACSL1 or ACSL6 or ACSL5 or MEIKIN.
- AMP + palmitoleoyl-CoA + PPi → ATP + CoA + palmitolate in the endoplasmic reticulum. MAR02952 (EC 6.2.1.3), encoded by ACSL4 or ACSBG1 or ACSL3 or ACSBG2 or SLC27A2 or ACSL1 or ACSL6 or ACSL5 or MEIKIN. PMID 8584017, 9784915, 10479480. MetaNetX MNXR99156. Closed in the default model.
- AMP + heptadecanoyl-CoA + PPi ⇌ ATP + CoA + margaric acid in the endoplasmic reticulum. MAR02954 (EC 6.2.1.3), encoded by ACSL4 or ACSBG1 or ACSL3 or ACSBG2 or SLC27A2 or ACSL1 or ACSL6 or ACSL5 or MEIKIN.
- (10Z)-heptadecenoic acid + ATP + CoA ⇌ (10Z)-heptadecenoyl-CoA + AMP + PPi in the endoplasmic reticulum. MAR02955 (EC 6.2.1.3), encoded by ACSL4 or ACSBG1 or ACSL3 or ACSBG2 or SLC27A2 or ACSL1 or ACSL6 or ACSL5 or MEIKIN.
- 9-heptadecenoyl-CoA + AMP + PPi ⇌ 9-heptadecylenic acid + ATP + CoA in the endoplasmic reticulum. MAR02956 (EC 6.2.1.3), encoded by ACSL4 or ACSBG1 or ACSL3 or ACSBG2 or SLC27A2 or ACSL1 or ACSL6 or ACSL5 or MEIKIN.
- AMP + PPi + stearoyl-CoA ⇌ ATP + CoA + stearate in the endoplasmic reticulum. MAR02957 (EC 6.2.1.3), encoded by ACSL4 or ACSBG1 or ACOT2 or ACSL3 or ACSBG2 or SLC27A2 or ACSL1 or ACSL6 or ACOT4 or ACSL5 or MEIKIN. PMID 8584017.
- ATP + CoA + oleate → AMP + oleoyl-CoA + PPi in the endoplasmic reticulum. MAR02959 (EC 6.2.1.3), encoded by ACSL4 or ACSBG1 or ACSL3 or ACSBG2 or SLC27A2 or ACSL1 or ACSL6 or ACSL5 or MEIKIN. PMID 8584017. MetaNetX MNXR99168. Closed in the default model.
- (9E)-octadecenoyl-CoA + AMP + PPi ⇌ ATP + CoA + elaidate in the endoplasmic reticulum. MAR02961 (EC 6.2.1.3), encoded by ACSL4 or ACSBG1 or ACSL3 or ACSBG2 or SLC27A2 or ACSL1 or ACSL6 or ACSL5 or MEIKIN.
- (13Z)-octadecenoic acid + ATP + CoA ⇌ (13Z)-octadecenoyl-CoA + AMP + PPi in the endoplasmic reticulum. MAR02962 (EC 6.2.1.3), encoded by ACSL4 or ACSBG1 or ACSL3 or ACSBG2 or SLC27A2 or ACSL1 or ACSL6 or ACSL5 or MEIKIN.
- AMP + cis-vaccenoyl-CoA + PPi ⇌ ATP + cis-vaccenic acid + CoA in the endoplasmic reticulum. MAR02963 (EC 6.2.1.3), encoded by ACSL4 or ACSBG1 or ACSL3 or ACSBG2 or SLC27A2 or ACSL1 or ACSL6 or ACSL5 or MEIKIN.
- (6Z,9Z)-octadecadienoic acid + ATP + CoA ⇌ (6Z,9Z)-octadecadienoyl-CoA + AMP + PPi in the endoplasmic reticulum. MAR02964 (EC 6.2.1.3), encoded by ACSL4 or ACSBG1 or ACSL3 or ACSBG2 or SLC27A2 or ACSL1 or ACSL6 or ACSL5 or MEIKIN.
- AMP + nonadecanoyl-CoA + PPi ⇌ ATP + CoA + nonadecylic acid in the endoplasmic reticulum. MAR02965 (EC 6.2.1.3), encoded by ACSL4 or ACSBG1 or ACSL3 or ACSBG2 or SLC27A2 or ACSL1 or ACSL6 or ACSL5 or MEIKIN.
- AMP + eicosanoyl-CoA + PPi ⇌ ATP + CoA + eicosanoate in the endoplasmic reticulum. MAR02966 (EC 6.2.1.3), encoded by ACSL4 or ACSBG1 or ACSL3 or ACSBG2 or SLC27A2 or ACSL1 or ACSL6 or ACSL5 or MEIKIN. Rhea 46211, 46208.
- (11Z)-eicosenoyl-CoA + AMP + PPi ⇌ ATP + cis-gondoic acid + CoA in the endoplasmic reticulum. MAR02967 (EC 6.2.1.3), encoded by ACSL4 or ACSBG1 or ACSL3 or ACSBG2 or SLC27A2 or ACSL1 or ACSL6 or ACSL5 or MEIKIN.
- (13Z)-eicosenoic acid + ATP + CoA ⇌ (13Z)-eicosenoyl-CoA + AMP + PPi in the endoplasmic reticulum. MAR02968 (EC 6.2.1.3), encoded by ACSL4 or ACSBG1 or ACSL3 or ACSBG2 or SLC27A2 or ACSL1 or ACSL6 or ACSL5 or MEIKIN.
- 9-eicosenoic acid + ATP + CoA ⇌ 9-eicosenoyl-CoA + AMP + PPi in the endoplasmic reticulum. MAR02969 (EC 6.2.1.3), encoded by ACSL4 or ACSBG1 or ACSL3 or ACSBG2 or SLC27A2 or ACSL1 or ACSL6 or ACSL5 or MEIKIN.
- (8Z,11Z)-eicosadienoyl-CoA + AMP + PPi ⇌ 8,11-eicosadienoic acid + ATP + CoA in the endoplasmic reticulum. MAR02970 (EC 6.2.1.3), encoded by ACSL4 or ACSBG1 or ACSL3 or ACSBG2 or SLC27A2 or ACSL1 or ACSL6 or ACSL5 or MEIKIN.
- (5Z,8Z,11Z)-eicosatrienoyl-CoA + AMP + PPi ⇌ ATP + CoA + mead acid in the endoplasmic reticulum. MAR02971 (EC 6.2.1.3), encoded by ACSL4 or ACSBG1 or ACSL3 or ACSBG2 or SLC27A2 or ACSL1 or ACSL6 or ACSL5 or MEIKIN.
- AMP + heneicosanoyl-CoA + PPi ⇌ ATP + CoA + henicosanoic acid in the endoplasmic reticulum. MAR02972 (EC 6.2.1.3), encoded by ACSL4 or ACSBG1 or ACSL3 or ACSBG2 or SLC27A2 or ACSL1 or ACSL6 or ACSL5 or MEIKIN.
- AMP + docosanoyl-CoA + PPi → ATP + behenic acid + CoA in the endoplasmic reticulum. MAR02973 (EC 6.2.1.3), encoded by ACSL4 or ACSBG1 or ACSL3 or ACSBG2 or SLC27A2 or ACSL1 or ACSL6 or ACSL5 or MEIKIN. Closed in the default model.
- (13Z)-docosenoyl-CoA + AMP + PPi ⇌ ATP + cis-erucic acid + CoA in the endoplasmic reticulum. MAR02974 (EC 6.2.1.3), encoded by ACSL4 or ACSBG1 or ACSL3 or ACSBG2 or SLC27A2 or ACSL1 or ACSL6 or ACSL5 or MEIKIN.
- (11Z)-docosenoyl-CoA + AMP + PPi ⇌ ATP + cis-cetoleic acid + CoA in the endoplasmic reticulum. MAR02975 (EC 6.2.1.3), encoded by ACSL4 or ACSBG1 or ACSL3 or ACSBG2 or SLC27A2 or ACSL1 or ACSL6 or ACSL5 or MEIKIN.
- AMP + PPi + tricosanoyl-CoA ⇌ ATP + CoA + tricosanoic acid in the endoplasmic reticulum. MAR02976 (EC 6.2.1.3), encoded by ACSL4 or ACSBG1 or ACSL3 or ACSBG2 or SLC27A2 or ACSL1 or ACSL6 or ACSL5 or MEIKIN.
- AMP + PPi + tetracosanoyl-CoA ⇌ ATP + CoA + lignocerate in the endoplasmic reticulum. MAR02977 (EC 6.2.1.3), encoded by ACSL4 or ACSBG1 or ACSL3 or ACSBG2 or SLC27A2 or ACSL1 or ACSL6 or ACSL5 or MEIKIN.
- (15Z)-tetracosenoyl-CoA + AMP + PPi ⇌ ATP + CoA + nervonic acid in the endoplasmic reticulum. MAR02978 (EC 6.2.1.3), encoded by ACSL4 or ACSBG1 or ACSL3 or ACSBG2 or SLC27A2 or ACSL1 or ACSL6 or ACSL5 or MEIKIN.
- AMP + hexacosanoyl-CoA + PPi ⇌ ATP + cerotic acid + CoA in the endoplasmic reticulum. MAR02979 (EC 6.2.1.3), encoded by ACSL4 or ACSBG1 or ACSL3 or ACSBG2 or SLC27A2 or ACSL1 or ACSL6 or ACSL5 or MEIKIN.
- AMP + hexacosenoyl-CoA + PPi ⇌ ATP + CoA + ximenic acid in the endoplasmic reticulum. MAR02980 (EC 6.2.1.3), encoded by ACSL4 or ACSBG1 or ACSL3 or ACSBG2 or SLC27A2 or ACSL1 or ACSL6 or ACSL5 or MEIKIN.
- AMP + linolenoyl-CoA + PPi ⇌ ATP + CoA + linolenate in the endoplasmic reticulum. MAR02981 (EC 6.2.1.3), encoded by ACSL4 or ACSBG1 or ACSL3 or ACSBG2 or SLC27A2 or ACSL1 or ACSL6 or ACSL5 or MEIKIN.
- (6Z,9Z,12Z,15Z)-octadecatetraenoyl-CoA + AMP + PPi → ATP + CoA + stearidonic acid in the endoplasmic reticulum. MAR02982 (EC 6.2.1.3), encoded by ACSL4 or ACSBG1 or ACSL3 or ACSBG2 or SLC27A2 or ACSL1 or ACSL6 or ACSL5 or MEIKIN. Closed in the default model.
- (8Z,11Z,14Z,17Z)-eicosatetraenoyl-CoA + AMP + PPi ⇌ ATP + CoA + omega-3-arachidonic acid in the endoplasmic reticulum. MAR02983 (EC 6.2.1.3), encoded by ACSL4 or ACSBG1 or ACSL3 or ACSBG2 or SLC27A2 or ACSL1 or ACSL6 or ACSL5 or MEIKIN.
- (5Z,8Z,11Z,14Z,17Z)-eicosapentaenoyl-CoA + AMP + PPi → ATP + CoA + EPA in the endoplasmic reticulum. MAR02984 (EC 6.2.1.3), encoded by ACSL4 or ACSBG1 or ACSL3 or ACSBG2 or SLC27A2 or ACSL1 or ACSL6 or ACSL5 or MEIKIN. PMID 10479480, 9784915, 10479480, 9784915. Closed in the default model.
- (7Z,10Z,13Z,16Z,19Z)-docosapentaenoyl-CoA + AMP + PPi ⇌ ATP + CoA + DPA in the endoplasmic reticulum. MAR02985 (EC 6.2.1.3), encoded by ACSL4 or ACSBG1 or ACSL3 or ACSBG2 or SLC27A2 or ACSL1 or ACSL6 or ACSL5 or MEIKIN.
- (9Z,12Z,15Z,18Z,21Z)-TPA + ATP + CoA ⇌ (9Z,12Z,15Z,18Z,21Z)-tetracosapentaenoyl-CoA + AMP + PPi in the endoplasmic reticulum. MAR02986 (EC 6.2.1.3), encoded by ACSL4 or ACSBG1 or ACSL3 or ACSBG2 or SLC27A2 or ACSL1 or ACSL6 or ACSL5 or MEIKIN.
- (6Z,9Z,12Z,15Z,18Z,21Z)-THA + ATP + CoA ⇌ (6Z,9Z,12Z,15Z,18Z,21Z)-tetracosahexaenoyl-CoA + AMP + PPi in the endoplasmic reticulum. MAR02987 (EC 6.2.1.3), encoded by ACSL4 or ACSBG1 or ACSL3 or ACSBG2 or SLC27A2 or ACSL1 or ACSL6 or ACSL5 or MEIKIN. PMID 9784915, 9784915.
- (4Z,7Z,10Z,13Z,16Z,19Z)-docosahexaenoyl-CoA + AMP + PPi ⇌ ATP + CoA + DHA in the endoplasmic reticulum. MAR02988 (EC 6.2.1.3), encoded by ACSL4 or ACSBG1 or ACSL3 or ACSBG2 or SLC27A2 or ACSL1 or ACSL6 or ACSL5 or MEIKIN.
- (11Z,14Z,17Z)-eicosatrienoic acid + ATP + CoA ⇌ (11Z,14Z,17Z)-eicosatrienoyl-CoA + AMP + PPi in the endoplasmic reticulum. MAR02989 (EC 6.2.1.3), encoded by ACSL4 or ACSBG1 or ACSL3 or ACSBG2 or SLC27A2 or ACSL1 or ACSL6 or ACSL5 or MEIKIN.
- 13,16,19-docosatrienoic acid + ATP + CoA ⇌ 13,16,19-docosatrienoyl-CoA + AMP + PPi in the endoplasmic reticulum. MAR02990 (EC 6.2.1.3), encoded by ACSL4 or ACSBG1 or ACSL3 or ACSBG2 or SLC27A2 or ACSL1 or ACSL6 or ACSL5 or MEIKIN.
- AMP + linoleoyl-CoA + PPi → ATP + CoA + linoleate in the endoplasmic reticulum. MAR02991 (EC 6.2.1.3), encoded by ACSL4 or ACSBG1 or ACSL3 or ACSBG2 or SLC27A2 or ACSL1 or ACSL6 or ACSL5 or MEIKIN. PMID 8584017. Closed in the default model.
- AMP + gamma-linolenoyl-CoA + PPi → ATP + CoA + gamma-linolenate in the endoplasmic reticulum. MAR02992 (EC 6.2.1.3), encoded by ACSL4 or ACSBG1 or ACSL3 or ACSBG2 or SLC27A2 or ACSL1 or ACSL6 or ACSL5 or MEIKIN. PMID 8584017. MetaNetX MNXR99177. Closed in the default model.
- AMP + dihomo-gamma-linolenoyl-CoA + PPi → ATP + CoA + dihomo-gamma-linolenate in the endoplasmic reticulum. MAR02994 (EC 6.2.1.3), encoded by ACSL4 or ACSBG1 or ACSL3 or ACSBG2 or SLC27A2 or ACSL1 or ACSL6 or ACSL5 or MEIKIN. Closed in the default model.
- AMP + arachidonyl-CoA + PPi → arachidonate + ATP + CoA in the endoplasmic reticulum. MAR02996 (EC 6.2.1.3), encoded by ACSL4 or ACSBG1 or ACSL3 or ACSBG2 or SLC27A2 or ACSL1 or ACSL6 or ACSL5 or MEIKIN. PMID 8584017, 12525535, 11889465. KEGG R01598. Closed in the default model.
- (7Z,10Z,13Z,16Z)-docosatetraenoyl-CoA + AMP + PPi ⇌ adrenic acid + ATP + CoA in the endoplasmic reticulum. MAR02998 (EC 6.2.1.3), encoded by ACSL4 or ACSBG1 or ACSL3 or ACSBG2 or SLC27A2 or ACSL1 or ACSL6 or ACSL5 or MEIKIN.
- (9Z,12Z,15Z,18Z)-TTA + ATP + CoA ⇌ (9Z,12Z,15Z,18Z)-tetracosatetraenoyl-CoA + AMP + PPi in the endoplasmic reticulum. MAR02999 (EC 6.2.1.3), encoded by ACSL4 or ACSBG1 or ACSL3 or ACSBG2 or SLC27A2 or ACSL1 or ACSL6 or ACSL5 or MEIKIN.
- (6Z,9Z,12Z,15Z,18Z)-TPA + ATP + CoA ⇌ (6Z,9Z,12Z,15Z,18Z)-tetracosapentaenoyl-CoA + AMP + PPi in the endoplasmic reticulum. MAR03000 (EC 6.2.1.3), encoded by ACSL4 or ACSBG1 or ACSL3 or ACSBG2 or SLC27A2 or ACSL1 or ACSL6 or ACSL5 or MEIKIN. PMID 10479480, 9784915, 10479480, 9784915.
- (4Z,7Z,10Z,13Z,16Z)-DPA + ATP + CoA ⇌ (4Z,7Z,10Z,13Z,16Z)-docosapentaenoyl-CoA + AMP + PPi in the endoplasmic reticulum. MAR03001 (EC 6.2.1.3), encoded by ACSL4 or ACSBG1 or ACSL3 or ACSBG2 or SLC27A2 or ACSL1 or ACSL6 or ACSL5 or MEIKIN.
- (11Z,14Z)-eicosadienoic acid + ATP + CoA ⇌ (11Z,14Z)-eicosadienoyl-CoA + AMP + PPi in the endoplasmic reticulum. MAR03002 (EC 6.2.1.3), encoded by ACSL4 or ACSBG1 or ACSL3 or ACSBG2 or SLC27A2 or ACSL1 or ACSL6 or ACSL5 or MEIKIN.
- (13Z,16Z)-docosadienoic acid + ATP + CoA ⇌ (13Z,16Z)-docosadienoyl-CoA + AMP + PPi in the endoplasmic reticulum. MAR03003 (EC 6.2.1.3), encoded by ACSL4 or ACSBG1 or ACSL3 or ACSBG2 or SLC27A2 or ACSL1 or ACSL6 or ACSL5 or MEIKIN.

Genes: ACSL4, ACSBG1, ACSL3, ACSBG2, SLC27A2, ACSL1, ACSL6, ACSL5, MEIKIN, ACOT2, ACOT4